A KEGG organism pathway
Organism: Lineus longissimus (bootlace worm) (Eukaryotes > Animals > other Protostomes > Ribbon worms) (part 7 of 10)
The steps and any description are KEGG's general ones. This genome's genes are matched to them by orthology.

[Further reactions]
* dADP <=> dAMP. ATP + dAMP <=> ADP + dADP (R01547, EC 2.7.4.3). Catalysed by adenylate kinase: 135484098, 135501202, 135502894; adenylate kinase: 135483933; adenylate/nucleoside-diphosphate kinase: 135487597.
* dAMP <=> Deoxyadenosine. dAMP + H2O <=> Deoxyadenosine + Orthophosphate (R02088, EC 3.1.3.5, 3.1.3.89). Catalysed by 5'-nucleotidase: 135485414, 135489909, 135495331, 135503369; 5'-deoxynucleotidase: 135502997; 5'-nucleotidase: 135489481.
* Deoxyadenosine <=> Deoxyinosine. Deoxyadenosine + H2O <=> Deoxyinosine + Ammonia (R02556, EC 3.5.4.4). Catalysed by adenosine deaminase: 135502981; adenosine deaminase CECR1: 135492069.
* Deoxyadenosine <=> Adenine. Deoxyadenosine + Orthophosphate <=> Adenine + 2-Deoxy-D-ribose 1-phosphate (R02557, EC 2.4.2.1). Catalysed by purine-nucleoside phosphorylase: 135496321.
* Sulfite <=> Sulfate. Sulfite + Oxygen + H2O <=> Sulfate + Hydrogen peroxide (R00533, EC 1.8.3.1). Catalysed by sulfite oxidase: 135482528.
* Hydrogen sulfide <=> S-Sulfanylglutathione. Hydrogen sulfide + Glutathione + Quinone <=> S-Sulfanylglutathione + Hydroquinone (R11929, EC 1.8.5.8). Catalysed by eukaryotic sulfide quinone oxidoreductase: 135498641.
* S-Sulfanylglutathione <=> Sulfite. S-Sulfanylglutathione + Oxygen + H2O <=> Glutathione + Sulfite (R08678, EC 1.13.11.18). Catalysed by sulfur dioxygenase: 135502263.
* Cob(I)yrinate a,c diamide <=> Adenosyl cobyrinate a,c diamide. Cob(I)yrinate a,c diamide + ATP <=> Adenosyl cobyrinate a,c diamide + Triphosphate (R05220, EC 2.5.1.17). Catalysed by cob(I)alamin adenosyltransferase: 135483726.
* 1-(5'-Phosphoribosyl)-5-amino-4-imidazolecarboxamide <=> 5-Amino-4-imidazolecarboxyamide. 1-(5'-Phosphoribosyl)-5-amino-4-imidazolecarboxamide + Diphosphate <=> 5-Amino-4-imidazolecarboxyamide + 5-Phospho-alpha-D-ribose 1-diphosphate (R04378, EC 2.4.2.7). Catalysed by adenine phosphoribosyltransferase: 135496191.
* Hypoxanthine <=> Deoxyinosine. Deoxyinosine + Orthophosphate <=> Hypoxanthine + 2-Deoxy-D-ribose 1-phosphate (R02748, EC 2.4.2.1). Catalysed by purine-nucleoside phosphorylase: 135496321.
* IMP <=> Hypoxanthine. IMP + Diphosphate <=> Hypoxanthine + 5-Phospho-alpha-D-ribose 1-diphosphate (R01132, EC 2.4.2.8). Catalysed by hypoxanthine phosphoribosyltransferase: 135500374.
* IMP <=> GMP. IMP + Ammonia + NADP+ <=> GMP + NADPH + H+ (R01134, EC 1.7.1.7). Catalysed by GMP reductase: 135495785.
* Dimethylallyl diphosphate <=> tRNA containing 6-isopentenyladenosine. Dimethylallyl diphosphate + tRNA adenine <=> Diphosphate + tRNA containing 6-isopentenyladenosine (R01122, EC 2.5.1.75). Catalysed by tRNA dimethylallyltransferase: 135487211.
* 3-Methyl-2-oxobutanoic acid <=> [Dihydrolipoyllysine-residue (2-methylpropanoyl)transferase] S-(2-methylpropanoyl)dihydrolipoyllysine. 3-Methyl-2-oxobutanoic acid + Enzyme N6-(lipoyl)lysine <=> [Dihydrolipoyllysine-residue (2-methylpropanoyl)transferase] S-(2-methylpropanoyl)dihydrolipoyllysine + CO2 (R01701, EC 1.2.4.4). Catalysed by 2-oxoisovalerate dehydrogenase E1 component subunit alpha: 135484676; 2-oxoisovalerate dehydrogenase E1 component subunit beta: 135488404.
* 2-Oxobutanoate <=> 2-(alpha-Hydroxypropyl)thiamine diphosphate. 2-Oxobutanoate + Thiamin diphosphate <=> 2-(alpha-Hydroxypropyl)thiamine diphosphate + CO2 (R10996, EC 1.2.4.4). Catalysed by 2-oxoisovalerate dehydrogenase E1 component subunit alpha: 135484676; 2-oxoisovalerate dehydrogenase E1 component subunit beta: 135488404.
* 2-(alpha-Hydroxypropyl)thiamine diphosphate <=> Enzyme N6-(S-propyldihydrolipoyl)lysine. 2-(alpha-Hydroxypropyl)thiamine diphosphate + Enzyme N6-(lipoyl)lysine <=> Enzyme N6-(S-propyldihydrolipoyl)lysine + Thiamin diphosphate (R10997, EC 1.2.4.4). Catalysed by 2-oxoisovalerate dehydrogenase E1 component subunit alpha: 135484676; 2-oxoisovalerate dehydrogenase E1 component subunit beta: 135488404.
* (S)-3-Methyl-2-oxopentanoic acid <=> [Dihydrolipoyllysine-residue (2-methylpropanoyl)transferase] S-(2-methylbutanoyl)dihydrolipoyllysine. (S)-3-Methyl-2-oxopentanoic acid + Enzyme N6-(lipoyl)lysine <=> [Dihydrolipoyllysine-residue (2-methylpropanoyl)transferase] S-(2-methylbutanoyl)dihydrolipoyllysine + CO2 (R04225, EC 1.2.4.4). Catalysed by 2-oxoisovalerate dehydrogenase E1 component subunit alpha: 135484676; 2-oxoisovalerate dehydrogenase E1 component subunit beta: 135488404.
* (S)-2-Methylbutanoyl-CoA <=> [Dihydrolipoyllysine-residue (2-methylpropanoyl)transferase] S-(2-methylbutanoyl)dihydrolipoyllysine. (S)-2-Methylbutanoyl-CoA + Enzyme N6-(dihydrolipoyl)lysine <=> CoA + [Dihydrolipoyllysine-residue (2-methylpropanoyl)transferase] S-(2-methylbutanoyl)dihydrolipoyllysine (R03174, EC 2.3.1.168). Catalysed by 2-oxoisovalerate dehydrogenase E2 component (dihydrolipoyl transacylase): 135486610.
* alpha-D-Glucose <=> D-Fructose (R00878, EC 5.3.1.5). Catalysed by xylose isomerase: 135486184.
* D-Fructose <=> D-Fructose 6-phosphate. ATP + D-Fructose <=> ADP + D-Fructose 6-phosphate (R00760, EC 2.7.1.1). Catalysed by hexokinase: 135494974.
* D-Fructose <=> D-Fructose 1-phosphate. ATP + D-Fructose <=> ADP + D-Fructose 1-phosphate (R00866, EC 2.7.1.3). Catalysed by ketohexokinase: 135502860.
* D-Fructose 1-phosphate <=> Glycerone phosphate. D-Fructose 1-phosphate <=> Glycerone phosphate + D-Glyceraldehyde (R02568, EC 4.1.2.13). Catalysed by fructose-bisphosphate aldolase, class I: 135482675.
* alpha-D-Glucose <=> beta-D-Glucose (R01602, EC 5.1.3.3). Catalysed by aldose 1-epimerase: 135485222, 135491665.
* beta-D-Glucose <=> beta-D-Glucose 6-phosphate. ATP + beta-D-Glucose <=> ADP + beta-D-Glucose 6-phosphate (R01600, EC 2.7.1.1). Catalysed by hexokinase: 135494974.
* beta-D-Glucose <=> beta-D-Glucose 6-phosphate. beta-D-Glucose + ADP <=> beta-D-Glucose 6-phosphate + AMP (R09086, EC 2.7.1.147). Catalysed by ADP-dependent glucokinase: 135484709, 135503362.
* alpha-D-Glucose <=> Dextrin. Dextrin + H2O <=> D-Glucose + Dextrin (R01791, EC 3.2.1.10). Catalysed by sucrase-isomaltase: 135494988.
* alpha-D-Glucose 6-phosphate <=> alpha-D-Glucose. alpha-D-Glucose 6-phosphate + H2O <=> alpha-D-Glucose + Orthophosphate (R01788, EC 3.1.3.9). Catalysed by glucose-6-phosphatase: 135497636.
* (Man)1 (Ser/Thr)1 <=> (GlcNAc)1 (Man)1 (Ser/Thr)1. UDP-N-acetyl-D-glucosamine + G13027 <=> UDP + G13026 (R07619, EC 2.4.1.-). Catalysed by beta-1,2-N-acetylglucosaminyltransferase: 135487301.
* CTP <=> CMP. CTP + H2O <=> CMP + Diphosphate (R00515, EC 3.6.1.9). Catalysed by ectonucleotide pyrophosphatase/phosphodiesterase family member 1/3: 135486551.
* CMP <=> Cytidine. CMP + H2O <=> Cytidine + Orthophosphate (R00511, EC 3.1.3.5, 3.1.3.91). Catalysed by 5'-nucleotidase: 135485414, 135489909, 135495331, 135503369; 5'-nucleotidase: 135489481; 7-methylguanosine nucleotidase: 135499557.
* Cytidine <=> Uridine. Cytidine + H2O <=> Uridine + Ammonia (R01878, EC 3.5.4.5). Catalysed by cytidine deaminase: 135493563, 135496769.
* Malonate <=> Malonyl-CoA. ATP + Malonate + CoA <=> AMP + Diphosphate + Malonyl-CoA (R12300, EC 6.2.1.76, 6.2.1.-). Catalysed by malonyl-CoA/methylmalonyl-CoA synthetase: 135495586.
* Uracil <=> Pseudouridine 5'-phosphate. Uracil + D-Ribose 5-phosphate <=> Pseudouridine 5'-phosphate + H2O (R01055, EC 4.2.1.70). Catalysed by pseudouridylate synthase / pseudouridine kinase: 135503064.
* CMP <=> Cytidine. ATP + Cytidine <=> ADP + CMP (R00513, EC 2.7.1.48). Catalysed by uridine kinase: 135488888, 135501479.
* CMP <=> Cytidine. UTP + Cytidine <=> UDP + CMP (R00516). Catalysed by uridine kinase: 135488888, 135501479.
* CMP <=> Cytidine. GTP + Cytidine <=> GDP + CMP (R00517, EC 2.7.1.48). Catalysed by uridine kinase: 135488888, 135501479.
* CMP <=> Cytidine. dATP + Cytidine <=> dADP + CMP (R01548). Catalysed by uridine kinase: 135488888, 135501479.
* CMP <=> Cytidine. dGTP + Cytidine <=> dGDP + CMP (R02091). Catalysed by uridine kinase: 135488888, 135501479.
* CMP <=> Cytidine. dCTP + Cytidine <=> dCDP + CMP (R02371). Catalysed by uridine kinase: 135488888, 135501479.
* CMP <=> Cytidine. dUTP + Cytidine <=> dUDP + CMP (R02372). Catalysed by uridine kinase: 135488888, 135501479.
* CTP <=> CDP. CTP + H2O <=> CDP + Orthophosphate (R00569, EC 3.6.1.5). Catalysed by apyrase: 135490044.
* CDP <=> CMP. ATP + CMP <=> ADP + CDP (R00512, EC 2.7.4.14). Catalysed by UMP-CMP kinase: 135487025.
* CDP <=> CMP. CDP + H2O <=> CMP + Orthophosphate (R00514, EC 3.6.1.5). Catalysed by apyrase: 135490044.
* UTP <=> UDP. UTP + H2O <=> UDP + Orthophosphate (R00159, EC 3.6.1.5). Catalysed by apyrase: 135490044.
* dUDP <=> dUMP. ATP + dUMP <=> ADP + dUDP (R02098, EC 2.7.4.9). Catalysed by dTMP kinase: 135483628.
* dUMP <=> dCMP. dCMP + H2O <=> dUMP + Ammonia (R01663, EC 3.5.4.12). Catalysed by dCMP deaminase: 135494499, 135495060, 135500357, 135501308, 135501430, 135501809.
* D-Proline <=> 1-Pyrroline-2-carboxylate. D-Proline + Oxygen <=> 1-Pyrroline-2-carboxylate + Hydrogen peroxide (R02894, EC 1.4.3.3). Catalysed by D-amino-acid oxidase: 135485849.
* (S)-2,3,4,5-Tetrahydropyridine-2-carboxylate <=> L-Pipecolate. L-Pipecolate + Oxygen <=> (S)-2,3,4,5-Tetrahydropyridine-2-carboxylate + Hydrogen peroxide (R02204, EC 1.5.3.7). Catalysed by sarcosine oxidase / L-pipecolate oxidase: 135482636, 135483669, 135501314.
* L-Serine <=> D-Serine (R00589, EC 5.1.1.18). Catalysed by serine racemase: 135486988, 135499689.
* D-Serine <=> Pyruvate. D-Serine <=> Pyruvate + Ammonia (R00221, EC 4.3.1.18). Catalysed by D-serine ammonia-lyase: 135499575.
* L-Serine <=> Dehydroalanine. L-Serine <=> Dehydroalanine + H2O (R00590, EC 4.3.1.17). Catalysed by L-serine/L-threonine ammonia-lyase: 135483261.
* L-Serine <=> L-Cysteine. L-Serine + Hydrogen sulfide <=> L-Cysteine + H2O (R00891, EC 4.2.1.22). Catalysed by cystathionine beta-synthase: 135502476.
* L-Serine <=> 5,10-Methylenetetrahydromethanopterin. L-Serine + 5,6,7,8-Tetrahydromethanopterin <=> 5,10-Methylenetetrahydromethanopterin + Glycine + H2O (R09099, EC 2.1.2.1). Catalysed by glycine hydroxymethyltransferase: 135487475, 135487586, 135497745.
* Chitin <=> N-Acetyl-D-glucosamine. Chitin + H2O <=> N-Acetyl-D-glucosamine + Chitin (R01206, EC 3.2.1.14). Catalysed by chitinase: 135499525, 135499878.
* N-Acetyl-D-glucosamine <=> N-Acetyl-D-mannosamine (R01207, EC 5.1.3.8). Catalysed by N-acylglucosamine 2-epimerase: 135487038.
* Chitin <=> Chitobiose. Chitin + H2O <=> Chitobiose + Chitin (R02334, EC 3.2.1.14). Catalysed by chitinase: 135499525, 135499878.
* Chitobiose <=> N-Acetyl-D-glucosamine. Chitobiose + H2O <=> 2 N-Acetyl-D-glucosamine (R00022, EC 3.2.1.52). Catalysed by hexosaminidase: 135492517, 135495384, 135501550.
* Uroporphyrinogen I <=> Coproporphyrinogen I. Uroporphyrinogen I <=> Coproporphyrinogen I + 4 CO2 (R04972, EC 4.1.1.37). Catalysed by uroporphyrinogen decarboxylase: 135486094.
* Heme <=> Cytochrome c. Cytochrome c <=> Apocytochrome c + Heme (R02480, EC 4.4.1.17). Catalysed by cytochrome c heme-lyase: 135486884.
* Heme <=> Heme O. Heme + H2O + trans,trans-Farnesyl diphosphate <=> Heme O + Diphosphate (R07411, EC 2.5.1.141). Catalysed by heme o synthase: 135485858.
* Heme O <=> Heme A. Heme O + H2O + 2 Acceptor <=> Heme A + 2 Reduced acceptor (R07412, EC 1.17.99.9). Catalysed by heme a synthase: 135489068.
* L-Proline <=> Hydroxyproline. L-Proline + 2-Oxoglutarate + Oxygen <=> Hydroxyproline + Succinate + CO2 (R01252, EC 1.14.11.2). Catalysed by prolyl 4-hydroxylase: 135489580, 135494447, 135495349, 135496911, 135496913, 135499554, 135499784, 135501571.
* Hydroxyproline <=> L-1-Pyrroline-3-hydroxy-5-carboxylate. Hydroxyproline + NAD+ <=> L-1-Pyrroline-3-hydroxy-5-carboxylate + NADH + H+ (R03291, EC 1.5.1.2). Catalysed by pyrroline-5-carboxylate reductase: 135503241.
* Hydroxyproline <=> L-1-Pyrroline-3-hydroxy-5-carboxylate. Hydroxyproline + NADP+ <=> L-1-Pyrroline-3-hydroxy-5-carboxylate + NADPH + H+ (R03293, EC 1.5.1.2). Catalysed by pyrroline-5-carboxylate reductase: 135503241.
* Hydroxyproline <=> L-1-Pyrroline-3-hydroxy-5-carboxylate. Hydroxyproline + Quinone <=> L-1-Pyrroline-3-hydroxy-5-carboxylate + Hydroquinone (R03295, EC 1.5.5.3). Catalysed by hydroxyproline dehydrogenase: 135482803.
* alpha-D-Ribose 1-phosphate <=> D-Ribose 5-phosphate (R01057, EC 5.4.2.2, 5.4.2.7). Catalysed by phosphoglucomutase: 135486112; phosphoglucomutase / phosphopentomutase: 135493257.
* UMP <=> UTP. UTP + H2O <=> UMP + Diphosphate (R00662, EC 3.6.1.9). Catalysed by ectonucleotide pyrophosphatase/phosphodiesterase family member 1/3: 135486551.
* UMP <=> Uridine. UMP + H2O <=> Uridine + Orthophosphate (R00963, EC 3.1.3.5). Catalysed by 5'-nucleotidase: 135485414, 135489909, 135495331, 135503369; 5'-nucleotidase: 135489481.
* UMP <=> Uridine. UTP + Uridine <=> UDP + UMP (R00967). Catalysed by uridine kinase: 135488888, 135501479.
* UMP <=> Uridine. GTP + Uridine <=> GDP + UMP (R00968, EC 2.7.1.48). Catalysed by uridine kinase: 135488888, 135501479.
* UMP <=> Uridine. ITP + Uridine <=> IDP + UMP (R00970). Catalysed by uridine kinase: 135488888, 135501479.
* UMP <=> Uridine. dGTP + Uridine <=> dGDP + UMP (R01880). Catalysed by uridine kinase: 135488888, 135501479.
* UMP <=> Uridine. dTTP + Uridine <=> dTDP + UMP (R02097). Catalysed by uridine kinase: 135488888, 135501479.
* UMP <=> Uridine. dCTP + Uridine <=> dCDP + UMP (R02327). Catalysed by uridine kinase: 135488888, 135501479.
* UMP <=> Uridine. dUTP + Uridine <=> dUDP + UMP (R02332). Catalysed by uridine kinase: 135488888, 135501479.
* Riboflavin <=> FMN. FMN + H2O <=> Riboflavin + Orthophosphate (R00548, EC 3.1.3.2). Catalysed by tartrate-resistant acid phosphatase type 5: 135487153; low molecular weight phosphotyrosine protein phosphatase: 135492616; lysosomal acid phosphatase: 135500136.
* FAD <=> FMN. FAD + H2O <=> AMP + FMN (R00160, EC 3.6.1.9). Catalysed by ectonucleotide pyrophosphatase/phosphodiesterase family member 1/3: 135486551.
* Thiamin diphosphate <=> Thiamin monophosphate. Thiamin diphosphate + H2O <=> Thiamin monophosphate + Orthophosphate (R00615, EC 3.6.1.15). Catalysed by nucleoside-triphosphatase: 135485429.
* Thiamin diphosphate <=> Thiamin triphosphate. Thiamin triphosphate + H2O <=> Thiamin diphosphate + Orthophosphate (R00618, EC 3.6.1.28). Catalysed by thiamine-triphosphatase: 135495425.
* Thiamin diphosphate <=> Thiamin triphosphate. Thiamin diphosphate + ADP <=> Thiamin triphosphate + AMP (R11319, EC 2.7.4.3). Catalysed by adenylate kinase: 135484098, 135501202, 135502894.
* 1-Phosphatidyl-D-myo-inositol <=> Inositol 1-phosphate. 1-Phosphatidyl-D-myo-inositol + H2O <=> Inositol 1-phosphate + 1,2-Diacyl-sn-glycerol (R03332, EC 3.1.4.11). Catalysed by phosphatidylinositol phospholipase C, gamma-1: 135496404; phosphatidylinositol phospholipase C, delta: 135492200, 135493040; phosphatidylinositol phospholipase C, beta: 135485578, 135485579; phosphatidylinositol phospholipase C, epsilon: 135489776.
* Inositol 1-phosphate <=> myo-Inositol. Inositol 1-phosphate + H2O <=> myo-Inositol + Orthophosphate (R01185, EC 3.1.3.25). Catalysed by myo-inositol-1(or 4)-monophosphatase: 135496188, 135496966.
* myo-Inositol <=> 2,4,6/3,5-Pentahydroxycyclohexanone. myo-Inositol + NAD+ <=> 2,4,6/3,5-Pentahydroxycyclohexanone + NADH + H+ (R01183, EC 1.1.1.18). Catalysed by myo-inositol 2-dehydrogenase / D-chiro-inositol 1-dehydrogenase: 135489225, 135489689.
* myo-Inositol + CDP-diacylglycerol <=> 1-Phosphatidyl-D-myo-inositol. CDP-diacylglycerol + myo-Inositol <=> CMP + 1-Phosphatidyl-D-myo-inositol (R01802, EC 2.7.8.11). Catalysed by CDP-diacylglycerol--inositol 3-phosphatidyltransferase: 135482754.
* 1-Phosphatidyl-D-myo-inositol <=> 1-Phosphatidyl-1D-myo-inositol 3-phosphate. ATP + 1-Phosphatidyl-D-myo-inositol <=> ADP + 1-Phosphatidyl-1D-myo-inositol 3-phosphate (R03362, EC 2.7.1.137, 2.7.1.154). Catalysed by phosphatidylinositol 3-kinase: 135482730; phosphatidylinositol-4-phosphate 3-kinase: 135492037.
* 1-Phosphatidyl-D-myo-inositol <=> 1-Phosphatidyl-1D-myo-inositol 3-phosphate. 1-Phosphatidyl-1D-myo-inositol 3-phosphate + H2O <=> 1-Phosphatidyl-D-myo-inositol + Orthophosphate (R03363, EC 3.1.3.67). Catalysed by phosphatidylinositol-3,4,5-trisphosphate 3-phosphatase and dual-specificity protein phosphatase PTEN: 135490074.
* 1-Phosphatidyl-D-myo-inositol <=> 1-Phosphatidyl-1D-myo-inositol 4-phosphate. 1-Phosphatidyl-1D-myo-inositol 4-phosphate + H2O <=> 1-Phosphatidyl-D-myo-inositol + Orthophosphate (R11680, EC 3.1.3.-). Catalysed by phosphatidylinositol 4-phosphatase: 135495953; phosphatidylinositol 4-phosphatase: 135489743.
* 1-Phosphatidyl-1D-myo-inositol 4-phosphate <=> 1-Phosphatidyl-D-myo-inositol 4,5-bisphosphate. 1-Phosphatidyl-D-myo-inositol 4,5-bisphosphate + H2O <=> 1-Phosphatidyl-1D-myo-inositol 4-phosphate + Orthophosphate (R04404, EC 3.1.3.36). Catalysed by inositol polyphosphate 5-phosphatase INPP5B/F: 135487757; inositol polyphosphate 5-phosphatase INPP5E: 135501617; synaptojanin: 135492083.
* 1-Phosphatidyl-1D-myo-inositol 4-phosphate <=> 1-Phosphatidyl-1D-myo-inositol 3,4-bisphosphate. ATP + 1-Phosphatidyl-1D-myo-inositol 4-phosphate <=> ADP + 1-Phosphatidyl-1D-myo-inositol 3,4-bisphosphate (R05795, EC 2.7.1.154). Catalysed by phosphatidylinositol-4-phosphate 3-kinase: 135492037.
* 1-Phosphatidyl-1D-myo-inositol 3,4-bisphosphate <=> 1-Phosphatidyl-1D-myo-inositol 3-phosphate. 1-Phosphatidyl-1D-myo-inositol 3,4-bisphosphate + H2O <=> 1-Phosphatidyl-1D-myo-inositol 3-phosphate + Orthophosphate (R07299, EC 3.1.3.66). Catalysed by inositol polyphosphate-4-phosphatase: 135493200, 135494180.
* (GlcN)1 (Ino(acyl)-P)1 (Man)3 (EtN)1 (P)1 <=> (GlcN)1 (Ino(acyl)-P)1 (Man)4 (EtN)1 (P)1. Dolichyl phosphate D-mannose + G00149 <=> Dolichyl phosphate + G00140 (R07129, EC 2.4.1.-). Catalysed by GPI mannosyltransferase 4: 135494567.
* (GlcN)1 (Ino(acyl)-P)1 (Man)4 (EtN)1 (P)1 <=> (GlcN)1 (Ino(acyl)-P)1 (Man)4 (EtN)2 (P)2. Phosphatidylethanolamine + G00140 <=> 1,2-Diacyl-sn-glycerol + G00141 (R05923, EC 2.7.-.-). Catalysed by GPI ethanolamine phosphate transferase 2/3 subunit F: 135485634; GPI ethanolamine phosphate transferase 3 subunit O: 135483916.
* (GlcN)1 (Ino(acyl)-P)1 (Man)4 (EtN)2 (P)2 <=> (GlcN)1 (Ino(acyl)-P)1 (Man)4 (EtN)3 (P)3. Phosphatidylethanolamine + G00141 <=> 1,2-Diacyl-sn-glycerol + G00151 (R05924, EC 2.7.-.-). Catalysed by GPI ethanolamine phosphate transferase 2/3 subunit F: 135485634; ethanolamine phosphate transferase 2 subunit G: 135486129.
* 2-Polyprenyl-6-methoxyphenol <=> 2-Polyprenyl-6-methoxy-1,4-benzoquinone. 2-Polyprenyl-6-methoxyphenol + Oxygen <=> 2-Polyprenyl-6-methoxy-1,4-benzoquinone + H2O (R08773, EC 1.14.13.-). Catalysed by 4-hydroxy-3-polyprenylbenzoate 5-hydroxylase / 2-methoxy-6-polyprenylphenol 4-hydroxylase: 135484065.
* 2-Polyprenyl-6-methoxy-1,4-benzoquinone <=> 2-Polyprenyl-3-methyl-6-methoxy-1,4-benzoquinone. 2-Polyprenyl-6-methoxy-1,4-benzoquinone + S-Adenosyl-L-methionine <=> 2-Polyprenyl-3-methyl-6-methoxy-1,4-benzoquinone + S-Adenosyl-L-homocysteine (R08774). Catalysed by 2-methoxy-6-polyprenyl-1,4-benzoquinol methylase: 135483882.
* 2-Polyprenyl-3-methyl-6-methoxy-1,4-benzoquinone <=> 2-Polyprenyl-3-methyl-5-hydroxy-6-methoxy-1,4-benzoquinone. 2-Polyprenyl-3-methyl-6-methoxy-1,4-benzoquinone + Reduced acceptor + Oxygen <=> 2-Polyprenyl-3-methyl-5-hydroxy-6-methoxy-1,4-benzoquinone + Acceptor + H2O (R08775, EC 1.14.13.-). Catalysed by 3-demethoxyubiquinol 3-hydroxylase: 135486949.
* L-Homocysteine <=> L-Methionine. S-Methyl-L-methionine + L-Homocysteine <=> 2 L-Methionine (R11063, EC 2.1.1.10). Catalysed by homocysteine S-methyltransferase: 135494904.
* UDP-glucose <=> D-Glucose 1-phosphate. UDP-glucose + H2O <=> UMP + D-Glucose 1-phosphate (R00287, EC 3.6.1.9). Catalysed by ectonucleotide pyrophosphatase/phosphodiesterase family member 1/3: 135486551.
* Sucrose <=> D-Glucose + D-Fructose. Sucrose + H2O <=> D-Fructose + D-Glucose (R00801, EC 3.2.1.10, 3.2.1.20, 3.2.1.48). Catalysed by alpha-glucosidase: 135501746; sucrase-isomaltase: 135494988; lysosomal alpha-glucosidase: 135502407, 135502451, 135502631.
* alpha,alpha-Trehalose <=> D-Glucose. alpha,alpha-Trehalose + H2O <=> 2 D-Glucose (R00010, EC 3.2.1.28). Catalysed by alpha,alpha-trehalase: 135502250, 135502419.
* Cellobiose <=> D-Glucose. Cellobiose + H2O <=> 2 D-Glucose (R00306, EC 3.2.1.21). Catalysed by beta-glucosidase: 135487892; beta-glucosidase: 135502385.
* Cellulose <=> Cellodextrin. Cellulose + H2O <=> Cellulose + Cellodextrin (R11307, EC 3.2.1.4). Catalysed by endoglucanase: 135499811.
* Cellodextrin <=> Cellobiose. Cellodextrin + (n-2) H2O <=> (n-2) D-Glucose + Cellobiose (R02887, EC 3.2.1.21). Catalysed by beta-glucosidase: 135487892; beta-glucosidase: 135502385.
* Cellodextrin <=> Cellobiose (R11308, EC 3.2.1.4). Catalysed by endoglucanase: 135499811.
* beta-D-Glucoside <=> D-Glucose. beta-D-Glucoside + H2O <=> D-Glucose + ROH (R03527, EC 3.2.1.21). Catalysed by beta-glucosidase: 135487892; beta-glucosidase: 135502385.
* UDP-glucuronate <=> D-Glucuronate. UDP-glucuronate + H2O <=> UDP + D-Glucuronate (R08615, EC 2.4.1.17). Catalysed by glucuronosyltransferase: 135482783, 135483719, 135486960, 135486961, 135486963, 135488185, 135488591, 135488592, 135488772, 135492010, 135492648, 135492668, 135492756, 135492788, 135496359, 135497917, 135500085, 135500204, 135500365, 135500745, 135503602.
* D-Glucuronolactone <=> D-Glucarate. D-Glucuronolactone + NAD+ + 2 H2O <=> D-Glucarate + NADH + H+ (R02957, EC 1.2.1.3). Catalysed by aldehyde dehydrogenase (NAD+): 135482569, 135482854, 135487651, 135495338; aldehyde dehydrogenase family 9 member A1: 135500272; aldehyde dehydrogenase family 7 member A1: 135482481.
* L-Arabitol <=> L-Arabinose. L-Arabitol + NAD+ <=> L-Arabinose + NADH + H+ (R01758, EC 1.1.1.21). Catalysed by aldehyde reductase: 135489347, 135489348.
* L-Arabitol <=> L-Arabinose. L-Arabitol + NADP+ <=> L-Arabinose + NADPH + H+ (R01759, EC 1.1.1.21). Catalysed by aldehyde reductase: 135489347, 135489348.
* (GlcNAc)3 (Man)3 (Asn)1 <=> (GlcNAc)3 (LFuc)1 (Man)3 (Asn)1. GDP-L-fucose + G00014 <=> GDP + G10770 (R09319, EC 2.4.1.68). Catalysed by glycoprotein 6-alpha-L-fucosyltransferase: 135484372.
* (Gal)1 (GlcNAc)3 (LFuc)1 (Man)3 (Asn)1 <=> (Gal)1 (GlcNAc)2 (LFuc)1 (Man)3 (Asn)1. G13057 + H2O <=> N-Acetyl-D-glucosamine + G13058 (R09323, EC 3.2.1.52). Catalysed by hexosaminidase: 135491690.
* (GlcNAc)3 (LFuc)1 (Man)3 (Asn)1 <=> (GlcNAc)3 (LFuc)2 (Man)3. GDP-L-fucose + G10770 <=> GDP + G05477 (R11318, EC 2.4.1.214). Catalysed by glycoprotein 3-alpha-L-fucosyltransferase: 135485102, 135485718, 135492222, 135492832, 135494608.
* (GlcNAc)4 (Man)3 (Asn)1 <=> (GlcNAc)4 (Man)3 (Xyl)1 (Asn)1. UDP-D-xylose + G00015 <=> UDP + G00179 (R06016, EC 2.4.2.38). Catalysed by glycoprotein 2-beta-D-xylosyltransferase: 135487256, 135490933.
* (GlcNAc)4 (Man)3 (Xyl)1 (Asn)1 <=> (GlcNAc)4 (LFuc)1 (Man)3 (Xyl)1 (Asn)1. GDP-L-fucose + G00179 <=> GDP + G13056 (R09318, EC 2.4.1.214). Catalysed by glycoprotein 3-alpha-L-fucosyltransferase: 135485102, 135485718, 135492222, 135492832, 135494608.
* Indole-3-acetaldehyde <=> Indole-3-acetate. Indole-3-acetaldehyde + NAD+ + H2O <=> Indole-3-acetate + NADH + H+ (R02678, EC 1.2.1.3). Catalysed by aldehyde dehydrogenase (NAD+): 135482569, 135482854, 135487651, 135495338; aldehyde dehydrogenase family 9 member A1: 135500272; aldehyde dehydrogenase family 7 member A1: 135482481.
* L-Tryptophan <=> Indolepyruvate. L-Tryptophan + H2O + Oxygen <=> Indolepyruvate + Ammonia + Hydrogen peroxide (R00677, EC 1.4.3.2). Catalysed by L-amino-acid oxidase: 135484249.
* 3,4-Dihydroxyphenylacetaldehyde <=> 3,4-Dihydroxyphenylacetate. 3,4-Dihydroxyphenylacetaldehyde + NAD+ + H2O <=> 3,4-Dihydroxyphenylacetate + NADH + H+ (R03300, EC 1.2.1.5). Catalysed by aldehyde dehydrogenase (NAD(P)+): 135492275.
* 3,4-Dihydroxyphenylacetaldehyde <=> 3,4-Dihydroxyphenylacetate. 3,4-Dihydroxyphenylacetaldehyde + NADP+ + H2O <=> 3,4-Dihydroxyphenylacetate + NADPH + H+ (R03302, EC 1.2.1.5). Catalysed by aldehyde dehydrogenase (NAD(P)+): 135492275.
* L-Formylkynurenine <=> Formylanthranilate. L-Formylkynurenine + H2O <=> Formylanthranilate + L-Alanine (R03936, EC 3.7.1.3). Catalysed by kynureninase: 135503145.
* Formylanthranilate <=> Anthranilate. Formylanthranilate + H2O <=> Formate + Anthranilate (R00988, EC 3.5.1.9). Catalysed by arylformamidase: 135501347.
* Anthranilate <=> L-Kynurenine. L-Kynurenine + H2O <=> Anthranilate + L-Alanine (R00987, EC 3.7.1.3). Catalysed by kynureninase: 135503145.
* L-Kynurenine <=> 4-(2-Aminophenyl)-2,4-dioxobutanoate. L-Kynurenine + 2-Oxoglutarate <=> 4-(2-Aminophenyl)-2,4-dioxobutanoate + L-Glutamate (R01956, EC 2.6.1.7). Catalysed by kynurenine---oxoglutarate transaminase / cysteine-S-conjugate beta-lyase / glutamine---phenylpyruvate transaminase: 135498544, 135498646, 135499107; kynurenine/2-aminoadipate aminotransferase: 135493304.
* 3-Hydroxyanthranilate <=> Cinnavalininate. 2 3-Hydroxyanthranilate + 4 Oxygen <=> Cinnavalininate + 2 Superoxide + 2 Hydrogen peroxide + 2 H+ (R02670, EC 1.11.1.6). Catalysed by catalase: 135487430, 135488264.
* Nicotinate D-ribonucleotide <=> Nicotinate. Nicotinate D-ribonucleotide + Diphosphate + ADP + Orthophosphate <=> Nicotinate + 5-Phospho-alpha-D-ribose 1-diphosphate + ATP + H2O + H+ (R01724, EC 6.3.4.21). Catalysed by nicotinate phosphoribosyltransferase: 135503118.
* Nicotinamide <=> 1-Methylnicotinamide. S-Adenosyl-L-methionine + Nicotinamide + H+ <=> S-Adenosyl-L-homocysteine + 1-Methylnicotinamide (R01269, EC 2.1.1.1). Catalysed by nicotinamide N-methyltransferase: 135499607, 135499628, 135499839, 135499892, 135499893, 135499894, 135499895, 135500114, 135500399.
* Nicotinate D-ribonucleotide <=> Deamino-NAD+. Deamino-NAD+ + H2O <=> AMP + Nicotinate D-ribonucleotide (R03004, EC 3.6.1.22, 3.6.1.9). Catalysed by ectonucleotide pyrophosphatase/phosphodiesterase family member 1/3: 135486551; NAD+ diphosphatase: 135482746.
* Nicotinate D-ribonucleotide <=> Nicotinate D-ribonucleoside. Nicotinate D-ribonucleotide + H2O <=> Nicotinate D-ribonucleoside + Orthophosphate (R03346, EC 3.1.3.5). Catalysed by 5'-nucleotidase: 135485414, 135489909, 135495331, 135503369; 5'-nucleotidase: 135489481.
* Nicotinate D-ribonucleoside <=> Nicotinate. Nicotinate D-ribonucleoside + Orthophosphate <=> Nicotinate + alpha-D-Ribose 1-phosphate + H+ (R02295, EC 2.4.2.1). Catalysed by purine-nucleoside phosphorylase: 135496321.
* Nicotinate D-ribonucleotide <=> Nicotinate D-ribonucleoside. Nicotinate D-ribonucleotide + ADP <=> Nicotinate D-ribonucleoside + ATP (R03347, EC 2.7.1.173). Catalysed by nicotinamide/nicotinate riboside kinase: 135483259.
* NAD+ <=> Nicotinamide. NAD+ + H2O <=> Nicotinamide + ADP-ribose (R00102, EC 3.2.2.6). Catalysed by ADP-ribosyl cyclase 1: 135494596, 135501811; ADP-ribosyl cyclase 2: 135498056; NAD(+) hydrolase SARM1: 135482472.
* NAD+ <=> NADP+. ATP + NAD+ <=> ADP + NADP+ (R00104, EC 2.7.1.23). Catalysed by NAD+ kinase: 135486186, 135496937.
* NAD+ <=> Nicotinamide. NAD+ + Histone N6-acetyl-L-lysine + H2O <=> Nicotinamide + Histone-L-lysine + O-Acetyl-ADP-ribose + H+ (R10633, EC 2.3.1.286). Catalysed by NAD-dependent protein deacetylase sirtuin 1: 135494549; NAD-dependent protein deacetylase sirtuin 2: 135484689, 135501422; NAD-dependent protein deacetylase sirtuin 3: 135492692; NAD-dependent protein deacetylase/lipoamidase sirtuin 4: 135501428; NAD-dependent protein deacetylase sirtuin 5: 135495760; NAD-dependent protein deacetylase sirtuin 6: 135483782.
* NAD+ <=> Nicotinamide. NAD+ + Protein N6-acetyl-L-lysine + H2O <=> Nicotinamide + Protein lysine + O-Acetyl-ADP-ribose + H+ (R10634, EC 2.3.1.286). Catalysed by NAD-dependent protein deacetylase sirtuin 1: 135494549; NAD-dependent protein deacetylase sirtuin 2: 135484689, 135501422; NAD-dependent protein deacetylase sirtuin 3: 135492692; NAD-dependent protein deacetylase/lipoamidase sirtuin 4: 135501428; NAD-dependent protein deacetylase sirtuin 5: 135495760; NAD-dependent protein deacetylase sirtuin 6: 135483782.
* NAD+ <=> NADP+. NADPH + NAD+ + H+ <=> NADP+ + NADH + H+ (R13176, EC 7.1.1.1). Catalysed by proton-translocating NAD(P)+ transhydrogenase: 135502948.
* dGDP <=> dGTP. dGTP + Pyruvate <=> dGDP + Phosphoenolpyruvate (R01858, EC 2.7.1.40). Catalysed by pyruvate kinase: 135498580.
* dGDP <=> dGMP. ATP + dGMP <=> ADP + dGDP (R02090, EC 2.7.4.8). Catalysed by guanylate kinase: 135499292.
* dCDP <=> dCMP. ATP + dCMP <=> ADP + dCDP (R01665, EC 2.7.4.14). Catalysed by UMP-CMP kinase: 135487025.
* Links Enzyme N6-(lipoyl)lysine + 4-Methyl-2-oxopentanoate and [Dihydrolipoyllysine-residue (2-methylpropanoyl)transferase] S-(3-methylbutanoyl)dihydrolipoyllysine. 4-Methyl-2-oxopentanoate + Enzyme N6-(lipoyl)lysine <=> [Dihydrolipoyllysine-residue (2-methylpropanoyl)transferase] S-(3-methylbutanoyl)dihydrolipoyllysine + CO2 (R01702, EC 1.2.4.4). Catalysed by 2-oxoisovalerate dehydrogenase E1 component subunit alpha: 135484676; 2-oxoisovalerate dehydrogenase E1 component subunit beta: 135488404.
* L-Alanine <=> D-Alanine (R00401, EC 5.1.1.1). Catalysed by alanine racemase: 135493863, 135495892, 135495908.
* L-Arginine <=> N(omega)-Hydroxyarginine. L-Arginine + Oxygen + NADPH + H+ <=> N(omega)-Hydroxyarginine + NADP+ + H2O (R00558, EC 1.14.13.39). Catalysed by nitric-oxide synthase, brain: 135482991.
* N(omega)-Hydroxyarginine <=> Nitric oxide. NADPH + 2 N(omega)-Hydroxyarginine + 2 Oxygen + H+ <=> NADP+ + 2 Nitric oxide + 2 L-Citrulline + 2 H2O (R00111, EC 1.14.13.39). Catalysed by nitric-oxide synthase, brain: 135482991.
* 4-Guanidinobutanoate <=> 4-Aminobutanoate. L-Arginine + 4-Aminobutanoate <=> L-Ornithine + 4-Guanidinobutanoate (R01989, EC 2.1.4.1). Catalysed by glycine amidinotransferase: 135487187, 135498922, 135500263, 135502931.
* 4-Aminobutanoate <=> Homocarnosine. Homocarnosine + H2O <=> 4-Aminobutanoate + L-Histidine (R01992, EC 3.4.13.18). Catalysed by cytosolic nonspecific dipeptidase: 135492742.
* 4-Guanidinobutanoate <=> 4-Aminobutanoate. 4-Guanidinobutanoate + H2O <=> 4-Aminobutanoate + Urea (R01990, EC 3.5.3.7). Catalysed by taurocyamine/4-guanidinobutanoate/3-guanidinopropanoate hydrolase: 135496067.
* L-Arginine <=> Octopine. Octopine + NAD+ + H2O <=> L-Arginine + Pyruvate + NADH + H+ (R00562, EC 1.5.1.11). Catalysed by D-octopine dehydrogenase: 135484369, 135484371, 135499408.
* D-Arginine <=> 5-Guanidino-2-oxopentanoate. D-Arginine + H2O + Oxygen <=> 5-Guanidino-2-oxopentanoate + Ammonia + Hydrogen peroxide (R02923, EC 1.4.3.3). Catalysed by D-amino-acid oxidase: 135485849.
* L-Citrulline <=> L-Arginine. 2 L-Arginine + 4 Oxygen + 3 NADPH + 3 H+ <=> 2 Nitric oxide + 2 L-Citrulline + 3 NADP+ + 4 H2O (R00557, EC 1.14.13.39). Catalysed by nitric-oxide synthase, brain: 135482991.
* Pyridoxal phosphate <=> Pyridoxamine phosphate. Pyridoxamine phosphate + H2O + Oxygen <=> Pyridoxal phosphate + Ammonia + Hydrogen peroxide (R00277, EC 1.4.3.5). Catalysed by pyridoxamine 5'-phosphate oxidase: 135500415.
* Pyridoxamine phosphate <=> Pyridoxamine. ATP + Pyridoxamine <=> ADP + Pyridoxamine phosphate (R02493, EC 2.7.1.35). Catalysed by pyridoxine kinase: 135487977.
* Pyridoxamine phosphate <=> Pyridoxamine. Pyridoxamine + Orthophosphate <=> Pyridoxamine phosphate + H2O (R02494, EC 3.1.3.74). Catalysed by pyridoxal phosphate phosphatase PHOSPHO2: 135500260.
* D-Gluconic acid <=> D-Glucono-1,5-lactone. D-Glucono-1,5-lactone + H2O <=> D-Gluconic acid (R01519, EC 3.1.1.17). Catalysed by gluconolactonase: 135487199, 135497275, 135502901.
* O-Phospho-L-serine <=> L-Cysteine. O-Phospho-L-serine + Hydrogen sulfide <=> L-Cysteine + Orthophosphate (R07274, EC 2.5.1.47). Catalysed by cysteine synthase: 135485214.
* Tryptamine <=> Indole-3-acetaldehyde. Tryptamine + H2O + Oxygen <=> Indole-3-acetaldehyde + Ammonia + Hydrogen peroxide (R02173, EC 1.4.3.22, 1.4.3.4). Catalysed by monoamine oxidase: 135486065, 135492650, 135495336; diamine oxidase: 135501014.
* Tryptamine <=> N-Methyltryptamine. S-Adenosyl-L-methionine + Tryptamine <=> S-Adenosyl-L-homocysteine + N-Methyltryptamine (R02174, EC 2.1.1.49). Catalysed by methyltransferase: 135483514.
* Pregnenolone <=> 3beta-Hydroxypregn-5-en-20-one sulfate. Pregnenolone + Sulfate <=> 3beta-Hydroxypregn-5-en-20-one sulfate + H2O (R08942, EC 3.1.6.2). Catalysed by steryl-sulfatase: 135484470.

This pathway is Metabolic pathways - Lineus longissimus (bootlace worm).
KEGG pathway llon01100
